# Cardiolipin Biosynthesis CL(22:5(4Z,7Z,10Z,13Z,16Z)/22:5(7Z,10Z,13Z,16Z,19Z)/22:5(7Z,10Z,13Z,16Z,19Z)/22:5(4Z,7Z,10Z,13Z,16Z)) (SMP0080202, PW081218)

Organism: Bos taurus
Category: Metabolic

## Summary
Cardiolipin (CL) is an important component of the inner mitochondrial membrane where it constitutes about 20% of the total lipid composition. It is essential for the optimal function of numerous enzymes that are involved in mitochondrial energy metabolism. (Wikipedia) Cardiolipin biosynthesis occurs mainly in the mitochondria, but there also exists an alternative synthesis route for CDP-diacylglycerol that takes place in the endoplasmic reticulum. This second route may supplement this pathway. All membrane-localized enzymes are coloured dark green in the image. First, dihydroxyacetone phosphate (or glycerone phosphate) from glycolysis is used by the cytosolic enzyme glycerol-3-phosphate dehydrogenase [NAD(+)] to synthesize sn-glycerol 3-phosphate. Second, the mitochondrial outer membrane enzyme glycerol-3-phosphate acyltransferase esterifies an acyl-group to the sn-1 position of sn-glycerol 3-phosphate to form 1-acyl-sn-glycerol 3-phosphate (lysophosphatidic acid or LPA). Third, the enzyme 1-acyl-sn-glycerol-3-phosphate acyltransferase converts LPA into phosphatidic acid (PA or 1,2-diacyl-sn-glycerol 3-phosphate) by esterifying an acyl-group to the sn-2 position of the glycerol backbone. PA is then transferred to the inner mitochondrial membrane to continue cardiolipin synthesis. Fourth, magnesium-dependent phosphatidate cytidylyltransferase catalyzes the conversion of PA into CDP-diacylglycerol. Fifth, CDP-diacylglycerol--glycerol-3-phosphate 3-phosphatidyltransferase synthesizes phosphatidylglycerophosphate (PGP). Sixth, phosphatidylglycerophosphatase and protein-tyrosine phosphatase dephosphorylates PGP to form phosphatidylglycerol (PG). Last, cardiolipin synthase catalyzes the synthesis of cardiolipin by transferring a phosphatidyl group from a second CDP-diacylglycerol to PG. It requires a divalent metal cation cofactor.

## Reactions and transport
1. NADH + Dihydroxyacetone phosphate + Hydrogen Ion => NAD + Glycerol 3-phosphate; enzyme: Glycerol-3-phosphate dehydrogenase [NAD(+)], cytoplasmic (GPD1)
2. Osbondoyl-CoA + Glycerol 3-phosphate => Coenzyme A + LPA(22:5(4Z,7Z,10Z,13Z,16Z)/0:0); enzyme: Dihydroxyacetone phosphate acyltransferase (GNPAT)
3. Clupanodonoyl-CoA + LPA(22:5(4Z,7Z,10Z,13Z,16Z)/0:0) => Coenzyme A + PA(22:5(4Z,7Z,10Z,13Z,16Z)/22:5(7Z,10Z,13Z,16Z,19Z)); enzyme: 1-acyl-sn-glycerol-3-phosphate acyltransferase delta (AGPAT4)
4. Transport: PA(22:5(4Z,7Z,10Z,13Z,16Z)/22:5(7Z,10Z,13Z,16Z,19Z)) [Mitochondrial Outer Membrane] => PA(22:5(4Z,7Z,10Z,13Z,16Z)/22:5(7Z,10Z,13Z,16Z,19Z)) [Mitochondrial Inner Membrane]
5. Cytidine triphosphate + PA(22:5(4Z,7Z,10Z,13Z,16Z)/22:5(7Z,10Z,13Z,16Z,19Z)) => Pyrophosphate + CDP-DG(22:5(4Z,7Z,10Z,13Z,16Z)/22:5(7Z,10Z,13Z,16Z,19Z)); enzyme: Phosphatidate cytidylyltransferase 2 (CDS2); EC 2.7.7.41
6. CDP-DG(22:5(4Z,7Z,10Z,13Z,16Z)/22:5(7Z,10Z,13Z,16Z,19Z)) + Glycerol 3-phosphate => Cytidine monophosphate + PGP(22:5(4Z,7Z,10Z,13Z,16Z)/22:5(7Z,10Z,13Z,16Z,19Z)); enzyme: CDP-diacylglycerol--glycerol-3-phosphate 3-phosphatidyltransferase, mitochondrial (PGS1); EC 2.7.8.5
7. Water + PGP(22:5(4Z,7Z,10Z,13Z,16Z)/22:5(7Z,10Z,13Z,16Z,19Z)) => Phosphate + PG(22:5(4Z,7Z,10Z,13Z,16Z)/22:5(7Z,10Z,13Z,16Z,19Z)); enzyme: Protein tyrosine phosphatase, mitochondrial 1 (PTPMT1)
8. CDP-DG(22:5(7Z,10Z,13Z,16Z,19Z)/22:5(4Z,7Z,10Z,13Z,16Z)) + PG(22:5(4Z,7Z,10Z,13Z,16Z)/22:5(7Z,10Z,13Z,16Z,19Z)) => Cytidine monophosphate + CL(22:5(4Z,7Z,10Z,13Z,16Z)/22:5(7Z,10Z,13Z,16Z,19Z)/22:5(7Z,10Z,13Z,16Z,19Z)/22:5(4Z,7Z,10Z,13Z,16Z)); enzyme: CRLS1 protein (CRLS1)

## Linked pathways
Glycolysis via Dihydroxyacetone phosphate

## Proteins
Glycerol-3-phosphate dehydrogenase [NAD(+)], cytoplasmic (GPD1, Q5EA88); Phosphatidate cytidylyltransferase 2 (CDS2, A0JNC1); Dihydroxyacetone phosphate acyltransferase (GNPAT, A4IF87); CDP-diacylglycerol--glycerol-3-phosphate 3-phosphatidyltransferase, mitochondrial (PGS1, Q2KJ28); CRLS1 protein (CRLS1, A5PJS7); Protein tyrosine phosphatase, mitochondrial 1 (PTPMT1, Q2NKZ7); 1-acyl-sn-glycerol-3-phosphate acyltransferase delta (AGPAT4, Q5E9R2)

## Metabolites
CDP-DG(22:5(4Z,7Z,10Z,13Z,16Z)/22:5(7Z,10Z,13Z,16Z,19Z)); CDP-DG(22:5(7Z,10Z,13Z,16Z,19Z)/22:5(4Z,7Z,10Z,13Z,16Z)); CL(22:5(4Z,7Z,10Z,13Z,16Z)/22:5(7Z,10Z,13Z,16Z,19Z)/22:5(7Z,10Z,13Z,16Z,19Z)/22:5(4Z,7Z,10Z,13Z,16Z)); Clupanodonoyl-CoA; Coenzyme A; Cytidine monophosphate; Cytidine triphosphate; Dihydroxyacetone phosphate; Glycerol 3-phosphate; Hydrogen Ion; LPA(22:5(4Z,7Z,10Z,13Z,16Z)/0:0); NAD; NADH; Osbondoyl-CoA; PA(22:5(4Z,7Z,10Z,13Z,16Z)/22:5(7Z,10Z,13Z,16Z,19Z)); PG(22:5(4Z,7Z,10Z,13Z,16Z)/22:5(7Z,10Z,13Z,16Z,19Z)); PGP(22:5(4Z,7Z,10Z,13Z,16Z)/22:5(7Z,10Z,13Z,16Z,19Z)); Phosphate; Pyrophosphate; Water